Metabolic pathways - Paraburkholderia phytofirmans OLGA172 (part 2 of 10)
KEGG pathway buz01100
Organism: Paraburkholderia phytofirmans OLGA172 (Prokaryotes > Bacteria > Betaproteobacteria > Paraburkholderia)
The steps and any description are KEGG's general ones. This genome's genes are matched to them by orthology.

## Pentose phosphate pathway (Pentose phosphate cycle) (module M00004, complete in this genome)
6) D-Ribose 5-phosphate + D-Xylulose 5-phosphate <=> Sedoheptulose 7-phosphate + D-Glyceraldehyde 3-phosphate. Sedoheptulose 7-phosphate + D-Glyceraldehyde 3-phosphate <=> D-Ribose 5-phosphate + D-Xylulose 5-phosphate (R01641, EC 2.2.1.1). Catalysed by transketolase: AYM40_03160, AYM40_03165, AYM40_04755, AYM40_04760, AYM40_17670, AYM40_27045, AYM40_34245, AYM40_34265, AYM40_34270.
7) Sedoheptulose 7-phosphate + D-Glyceraldehyde 3-phosphate <=> D-Erythrose 4-phosphate + D-Fructose 6-phosphate (R08575, EC 2.2.1.2). Catalysed by transaldolase: AYM40_04445.
8) D-Erythrose 4-phosphate + D-Xylulose 5-phosphate <=> D-Fructose 6-phosphate + D-Glyceraldehyde 3-phosphate. D-Fructose 6-phosphate + D-Glyceraldehyde 3-phosphate <=> D-Erythrose 4-phosphate + D-Xylulose 5-phosphate (R01067, EC 2.2.1.1). Catalysed by transketolase: AYM40_03160, AYM40_03165, AYM40_04755, AYM40_04760, AYM40_17670, AYM40_27045, AYM40_34245, AYM40_34265, AYM40_34270.
9) D-Fructose 6-phosphate <=> alpha-D-Glucose 6-phosphate. alpha-D-Glucose 6-phosphate <=> D-Fructose 6-phosphate (R13199, EC 5.3.1.9). Catalysed by glucose-6-phosphate isomerase: AYM40_11030.
10) alpha-D-Glucose 6-phosphate <=> beta-D-Glucose 6-phosphate (R02739, EC 5.3.1.9). Catalysed by glucose-6-phosphate isomerase: AYM40_11030.

## Valine/isoleucine biosynthesis, pyruvate => valine / 2-oxobutanoate => isoleucine (module M00019, complete in this genome)
1) Pyruvate <=> (S)-2-Acetolactate. (S)-2-Acetolactate + CO2 <=> 2 Pyruvate (R00226, EC 2.2.1.6). Catalysed by acetolactate synthase I/II/III large subunit: AYM40_04545, AYM40_05115, AYM40_10620, AYM40_19950, AYM40_34990; acetolactate synthase I/III small subunit: AYM40_05120.
2) (S)-2-Acetolactate <=> 3-Hydroxy-3-methyl-2-oxobutanoic acid (R05071, EC 1.1.1.86). Catalysed by ketol-acid reductoisomerase: AYM40_05125.
3) 3-Hydroxy-3-methyl-2-oxobutanoic acid => (R)-2,3-Dihydroxy-3-methylbutanoate. (R)-2,3-Dihydroxy-3-methylbutanoate + NADP+ <=> 3-Hydroxy-3-methyl-2-oxobutanoic acid + NADPH + H+ (R04440, EC 1.1.1.86). Catalysed by ketol-acid reductoisomerase: AYM40_05125.
- Alternative to steps 2-3: (S)-2-Acetolactate => (R)-2,3-Dihydroxy-3-methylbutanoate. (R)-2,3-Dihydroxy-3-methylbutanoate + NADP+ <=> (S)-2-Acetolactate + NADPH + H+ (R04439, EC 1.1.1.86). Catalysed by ketol-acid reductoisomerase: AYM40_05125.
4) (R)-2,3-Dihydroxy-3-methylbutanoate <=> 3-Methyl-2-oxobutanoic acid. (R)-2,3-Dihydroxy-3-methylbutanoate <=> 3-Methyl-2-oxobutanoic acid + H2O (R04441, EC 4.2.1.9). Catalysed by dihydroxy-acid dehydratase: AYM40_03710.
5) 3-Methyl-2-oxobutanoic acid <=> L-Valine. L-Valine + 2-Oxoglutarate <=> 3-Methyl-2-oxobutanoic acid + L-Glutamate (R01214, EC 2.6.1.42). Catalysed by branched-chain amino acid aminotransferase: AYM40_17055.
6) New starting compound: 2-Oxobutanoate <=> (S)-2-Aceto-2-hydroxybutanoate. Pyruvate + 2-Oxobutanoate <=> (S)-2-Aceto-2-hydroxybutanoate + CO2 (R08648, EC 2.2.1.6). Catalysed by acetolactate synthase I/II/III large subunit: AYM40_04545, AYM40_05115, AYM40_10620, AYM40_19950, AYM40_34990; acetolactate synthase I/III small subunit: AYM40_05120.
7) (S)-2-Aceto-2-hydroxybutanoate <=> (R)-3-Hydroxy-3-methyl-2-oxopentanoate (R05069, EC 1.1.1.86). Catalysed by ketol-acid reductoisomerase: AYM40_05125.
8) (R)-3-Hydroxy-3-methyl-2-oxopentanoate => (R)-2,3-Dihydroxy-3-methylpentanoate. (R)-2,3-Dihydroxy-3-methylpentanoate + NADP+ <=> (R)-3-Hydroxy-3-methyl-2-oxopentanoate + NADPH + H+ (R05068, EC 1.1.1.86). Catalysed by ketol-acid reductoisomerase: AYM40_05125.
9) (R)-2,3-Dihydroxy-3-methylpentanoate <=> (S)-3-Methyl-2-oxopentanoic acid. (R)-2,3-Dihydroxy-3-methylpentanoate <=> (S)-3-Methyl-2-oxopentanoic acid + H2O (R05070, EC 4.2.1.9). Catalysed by dihydroxy-acid dehydratase: AYM40_03710.
10) (S)-3-Methyl-2-oxopentanoic acid <=> L-Isoleucine. L-Isoleucine + 2-Oxoglutarate <=> (S)-3-Methyl-2-oxopentanoic acid + L-Glutamate (R02199, EC 2.6.1.42). Catalysed by branched-chain amino acid aminotransferase: AYM40_17055.

## Glycolysis (Embden-Meyerhof pathway), glucose => pyruvate (module M00001, complete in this genome)
1) alpha-D-Glucose <=> alpha-D-Glucose 6-phosphate. ATP + alpha-D-Glucose <=> ADP + alpha-D-Glucose 6-phosphate (R01786, EC 2.7.1.2). Catalysed by glucokinase: AYM40_03890. Alternatively: Polyphosphate + alpha-D-Glucose <=> Polyphosphate + alpha-D-Glucose 6-phosphate (R02189, EC 2.7.1.63). Catalysed by polyphosphate glucokinase: AYM40_34805.
2) alpha-D-Glucose 6-phosphate <=> D-Fructose 6-phosphate. Reaction R13199 (AYM40_11030), as in step 9 of module M00004.
3) D-Fructose 6-phosphate <=> D-Fructose 1,6-bisphosphate. ATP + D-Fructose 6-phosphate <=> ADP + D-Fructose 1,6-bisphosphate (R00756, EC 2.7.1.11). Catalysed by 6-phosphofructokinase 2: AYM40_35740.
4) D-Fructose 1,6-bisphosphate <=> Glycerone phosphate + D-Glyceraldehyde 3-phosphate (R01068, EC 4.1.2.13). Catalysed by fructose-bisphosphate aldolase, class I: AYM40_34540; fructose-bisphosphate aldolase, class II: AYM40_17030.
5) Glycerone phosphate <=> D-Glyceraldehyde 3-phosphate. D-Glyceraldehyde 3-phosphate <=> Glycerone phosphate (R01015, EC 5.3.1.1). Catalysed by triosephosphate isomerase (TIM): AYM40_05170.
6) D-Glyceraldehyde 3-phosphate <=> 3-Phospho-D-glyceroyl phosphate. D-Glyceraldehyde 3-phosphate + Orthophosphate + NAD+ <=> 3-Phospho-D-glyceroyl phosphate + NADH + H+ (R01061, EC 1.2.1.12). Catalysed by glyceraldehyde 3-phosphate dehydrogenase (phosphorylating): gapA (AYM40_17665).
7) 3-Phospho-D-glyceroyl phosphate <=> 3-Phospho-D-glycerate. ATP + 3-Phospho-D-glycerate <=> ADP + 3-Phospho-D-glyceroyl phosphate (R01512, EC 2.7.2.3). Catalysed by phosphoglycerate kinase: AYM40_17040.
8) 3-Phospho-D-glycerate <=> 2-Phospho-D-glycerate. 2-Phospho-D-glycerate <=> 3-Phospho-D-glycerate (R01518, EC 5.4.2.11). Catalysed by 2,3-bisphosphoglycerate-dependent phosphoglycerate mutase: gpmA (AYM40_01410); 2,3-bisphosphoglycerate-dependent phosphoglycerate mutase: AYM40_17455.
9) 2-Phospho-D-glycerate <=> Phosphoenolpyruvate. 2-Phospho-D-glycerate <=> Phosphoenolpyruvate + H2O (R00658, EC 4.2.1.11). Catalysed by enolase 1/2/3: eno (AYM40_13270).
10) Phosphoenolpyruvate <=> Pyruvate. ATP + Pyruvate <=> ADP + Phosphoenolpyruvate (R00200, EC 2.7.1.40). Catalysed by pyruvate kinase: AYM40_17035.

## Heme biosynthesis, plants and bacteria, glutamate => heme (module M00121, complete in this genome)
1) L-Glutamate <=> L-Glutamyl-tRNA(Glu). tRNA(Glu) + L-Glutamate + ATP <=> L-Glutamyl-tRNA(Glu) + Diphosphate + AMP (R05578, EC 6.1.1.17). Catalysed by glutamyl-tRNA synthetase: AYM40_12940.
2) L-Glutamyl-tRNA(Glu) <=> (S)-4-Amino-5-oxopentanoate. L-Glutamyl-tRNA(Glu) + NADPH + H+ <=> (S)-4-Amino-5-oxopentanoate + tRNA(Glu) + NADP+ (R04109, EC 1.2.1.70). Catalysed by glutamyl-tRNA reductase: AYM40_18385.
3) (S)-4-Amino-5-oxopentanoate <=> 5-Aminolevulinate. 5-Aminolevulinate <=> (S)-4-Amino-5-oxopentanoate (R02272, EC 5.4.3.8). Catalysed by glutamate-1-semialdehyde 2,1-aminomutase: AYM40_10670, AYM40_15905.
4) 5-Aminolevulinate <=> Porphobilinogen. 2 5-Aminolevulinate <=> Porphobilinogen + 2 H2O (R00036, EC 4.2.1.24). Catalysed by porphobilinogen synthase: AYM40_18785.
5) Porphobilinogen <=> Hydroxymethylbilane. 4 Porphobilinogen + H2O <=> Hydroxymethylbilane + 4 Ammonia (R00084, EC 2.5.1.61). Catalysed by hydroxymethylbilane synthase: AYM40_04065.
6) Hydroxymethylbilane <=> Uroporphyrinogen III. Hydroxymethylbilane <=> Uroporphyrinogen III + H2O (R03165, EC 4.2.1.75). Catalysed by uroporphyrinogen III methyltransferase / synthase: AYM40_04070.
7) Uroporphyrinogen III <=> Coproporphyrinogen III. Uroporphyrinogen III <=> Coproporphyrinogen III + 4 CO2 (R03197, EC 4.1.1.37). Catalysed by uroporphyrinogen decarboxylase: AYM40_20020.
8) Coproporphyrinogen III <=> Protoporphyrinogen IX. Coproporphyrinogen III + Oxygen <=> Protoporphyrinogen IX + 2 CO2 + 2 H2O (R03220, EC 1.3.3.3). Catalysed by coproporphyrinogen III oxidase: AYM40_04965. Alternatively: Coproporphyrinogen III + 2 S-Adenosyl-L-methionine <=> Protoporphyrinogen IX + 2 CO2 + 2 L-Methionine + 2 5'-Deoxyadenosine (R06895, EC 1.3.98.3). Catalysed by oxygen-independent coproporphyrinogen III oxidase: AYM40_16050.
9) Protoporphyrinogen IX <=> Protoporphyrin. Protoporphyrinogen IX + 3 Acceptor <=> Protoporphyrin + 3 Reduced acceptor (R12605, EC 1.3.99.-). Catalysed by protoporphyrinogen IX oxidase: AYM40_17595.
10) Protoporphyrin <=> Heme. Protoporphyrin + Fe2+ <=> Heme + 2 H+ (R00310, EC 4.98.1.1). Catalysed by protoporphyrin/coproporphyrin ferrochelatase: AYM40_02445.

## Lysine biosynthesis, succinyl-DAP pathway, aspartate => lysine (module M00016, complete in this genome)
1) L-Aspartate <=> 4-Phospho-L-aspartate. ATP + L-Aspartate <=> ADP + 4-Phospho-L-aspartate (R00480, EC 2.7.2.4). Catalysed by aspartate kinase: AYM40_12990.
2) 4-Phospho-L-aspartate <=> L-Aspartate 4-semialdehyde. L-Aspartate 4-semialdehyde + Orthophosphate + NADP+ <=> 4-Phospho-L-aspartate + NADPH + H+ (R02291, EC 1.2.1.11). Catalysed by aspartate-semialdehyde dehydrogenase: AYM40_22140.
3) L-Aspartate 4-semialdehyde <=> (2S,4S)-4-Hydroxy-2,3,4,5-tetrahydrodipicolinate. L-Aspartate 4-semialdehyde + Pyruvate <=> (2S,4S)-4-Hydroxy-2,3,4,5-tetrahydrodipicolinate + H2O (R10147, EC 4.3.3.7). Catalysed by 4-hydroxy-tetrahydrodipicolinate synthase: AYM40_06790, AYM40_13210.
4) (2S,4S)-4-Hydroxy-2,3,4,5-tetrahydrodipicolinate <=> 2,3,4,5-Tetrahydrodipicolinate. 2,3,4,5-Tetrahydrodipicolinate + NAD+ + H2O <=> (2S,4S)-4-Hydroxy-2,3,4,5-tetrahydrodipicolinate + NADH + H+ (R04198, EC 1.17.1.8). Catalysed by 4-hydroxy-tetrahydrodipicolinate reductase: AYM40_17630. Alternatively: 2,3,4,5-Tetrahydrodipicolinate + NADP+ + H2O <=> (2S,4S)-4-Hydroxy-2,3,4,5-tetrahydrodipicolinate + NADPH + H+ (R04199, EC 1.17.1.8). Catalysed by 4-hydroxy-tetrahydrodipicolinate reductase: AYM40_17630.
5) 2,3,4,5-Tetrahydrodipicolinate <=> N-Succinyl-2-L-amino-6-oxoheptanedioate. Succinyl-CoA + 2,3,4,5-Tetrahydrodipicolinate + H2O <=> CoA + N-Succinyl-2-L-amino-6-oxoheptanedioate (R04365, EC 2.3.1.117). Catalysed by 2,3,4,5-tetrahydropyridine-2,6-dicarboxylate N-succinyltransferase: AYM40_12775.
6) N-Succinyl-2-L-amino-6-oxoheptanedioate <=> N-Succinyl-LL-2,6-diaminoheptanedioate. N-Succinyl-LL-2,6-diaminoheptanedioate + 2-Oxoglutarate <=> N-Succinyl-2-L-amino-6-oxoheptanedioate + L-Glutamate (R04475, EC 2.6.1.17). Catalysed by acetylornithine/N-succinyldiaminopimelate aminotransferase: argD (AYM40_16280); N-succinyldiaminopimelate aminotransferase: AYM40_12770.
7) N-Succinyl-LL-2,6-diaminoheptanedioate <=> LL-2,6-Diaminoheptanedioate. N-Succinyl-LL-2,6-diaminoheptanedioate + H2O <=> Succinate + LL-2,6-Diaminoheptanedioate (R02734, EC 3.5.1.18). Catalysed by succinyl-diaminopimelate desuccinylase: AYM40_12785.
8) LL-2,6-Diaminoheptanedioate <=> meso-2,6-Diaminoheptanedioate (R02735, EC 5.1.1.7). Catalysed by diaminopimelate epimerase: AYM40_00500.
9) meso-2,6-Diaminoheptanedioate <=> L-Lysine. meso-2,6-Diaminoheptanedioate <=> L-Lysine + CO2 (R00451, EC 4.1.1.20). Catalysed by diaminopimelate decarboxylase: AYM40_18750.

## Cobalamin biosynthesis, cobyrinate a,c-diamide => cobalamin (module M00122, complete in this genome)
1) Cob(II)yrinate a,c diamide <=> Adenosyl cobyrinate a,c diamide. 2 ATP + 2 Cob(II)yrinate a,c diamide + [Reduced NADPH---hemoprotein reductase] <=> 2 Triphosphate + 2 Adenosyl cobyrinate a,c diamide + [Oxidized NADPH---hemoprotein reductase] (R12184, EC 2.5.1.17). Catalysed by cob(I)alamin adenosyltransferase: AYM40_02385; cob(I)alamin adenosyltransferase: AYM40_25490.
2) Adenosyl cobyrinate a,c diamide <=> Adenosyl cobyrinate hexaamide. Adenosyl cobyrinate a,c diamide + 4 L-Glutamine + 4 ATP + 4 H2O <=> Adenosyl cobyrinate hexaamide + 4 L-Glutamate + 4 Orthophosphate + 4 ADP (R05225, EC 6.3.5.10). Catalysed by adenosylcobyric acid synthase: AYM40_03805.
3) Adenosyl cobyrinate hexaamide <=> Adenosyl cobinamide. ATP + Adenosyl cobyrinate hexaamide + (R)-1-Aminopropan-2-ol <=> ADP + Orthophosphate + Adenosyl cobinamide (R07302, EC 6.3.1.10). Catalysed by cobalamin biosynthesis protein CobC: AYM40_03790; adenosylcobinamide-phosphate synthase: AYM40_03795, AYM40_14985.
4) Adenosyl cobinamide <=> Adenosyl cobinamide phosphate. Adenosyl cobinamide + ATP <=> Adenosyl cobinamide phosphate + ADP (R05221, EC 2.7.1.156). Catalysed by adenosylcobinamide kinase / adenosylcobinamide-phosphate guanylyltransferase: AYM40_03800. Alternatively: Adenosyl cobinamide + GTP <=> Adenosyl cobinamide phosphate + GDP (R06558, EC 2.7.1.156). Catalysed by adenosylcobinamide kinase / adenosylcobinamide-phosphate guanylyltransferase: AYM40_03800.
- Alternative to steps 3-4: Adenosyl cobyrinate hexaamide <=> Adenosyl cobinamide phosphate. Adenosyl cobyrinate hexaamide + D-1-Aminopropan-2-ol O-phosphate + ATP <=> Adenosyl cobinamide phosphate + ADP + Orthophosphate (R06529, EC 6.3.1.10). Catalysed by cobalamin biosynthesis protein CobC: AYM40_03790; adenosylcobinamide-phosphate synthase: AYM40_03795, AYM40_14985.
5) Adenosyl cobinamide phosphate <=> Adenosine-GDP-cobinamide. Adenosyl cobinamide phosphate + GTP <=> Adenosine-GDP-cobinamide + Diphosphate (R05222, EC 2.7.7.62). Catalysed by adenosylcobinamide kinase / adenosylcobinamide-phosphate guanylyltransferase: AYM40_03800.
6) New starting compound: Dimethylbenzimidazole <=> N1-(5-Phospho-alpha-D-ribosyl)-5,6-dimethylbenzimidazole. Nicotinate D-ribonucleotide + Dimethylbenzimidazole <=> Nicotinate + N1-(5-Phospho-alpha-D-ribosyl)-5,6-dimethylbenzimidazole + H+ (R04148, EC 2.4.2.21). Catalysed by nicotinate-nucleotide--dimethylbenzimidazole phosphoribosyltransferase: AYM40_03765.
7) N1-(5-Phospho-alpha-D-ribosyl)-5,6-dimethylbenzimidazole <=> alpha-Ribazole. N1-(5-Phospho-alpha-D-ribosyl)-5,6-dimethylbenzimidazole + H2O <=> alpha-Ribazole + Orthophosphate (R04594, EC 3.1.3.73). Catalysed by alpha-ribazole phosphatase: AYM40_03775.
8) Adenosine-GDP-cobinamide + alpha-Ribazole <=> Cobamide coenzyme. Cobamide coenzyme + GMP <=> Adenosine-GDP-cobinamide + alpha-Ribazole (R05223, EC 2.7.8.26). Catalysed by adenosylcobinamide-GDP ribazoletransferase: AYM40_03770.

## Methylcitrate cycle (module M00982, complete in this genome)
1) Oxaloacetate + Propanoyl-CoA <=> 2-Methylcitrate. 2-Methylcitrate + CoA <=> Propanoyl-CoA + Oxaloacetate + H2O (R00931, EC 2.3.3.5). Catalysed by 2-methylcitrate synthase: AYM40_22065, AYM40_23135, AYM40_32930.
2) 2-Methylcitrate <=> 2-Methyl-trans-aconitate. 2-Methylcitrate <=> 2-Methyl-trans-aconitate + H2O (R11263, EC 4.2.1.117). Catalysed by 2-methylcitrate dehydratase (2-methyl-trans-aconitate forming): AYM40_32925.
3) 2-Methyl-trans-aconitate <=> (Z)-But-2-ene-1,2,3-tricarboxylate (R11264, EC 5.3.3.-). Catalysed by 2-methylaconitate isomerase: AYM40_32920.
- Alternative to steps 2-3: 2-Methylcitrate <=> (Z)-But-2-ene-1,2,3-tricarboxylate. 2-Methylcitrate <=> (Z)-But-2-ene-1,2,3-tricarboxylate + H2O (R04424, EC 4.2.1.79). Catalysed by 2-methylcitrate dehydratase: prpD (AYM40_22055).
4) (Z)-But-2-ene-1,2,3-tricarboxylate <=> (2S,3R)-3-Hydroxybutane-1,2,3-tricarboxylate. (2S,3R)-3-Hydroxybutane-1,2,3-tricarboxylate <=> (Z)-But-2-ene-1,2,3-tricarboxylate + H2O (R04425, EC 4.2.1.99). Catalysed by aconitate hydratase A / 2-methylisocitrate dehydratase: acnA.
5) (2S,3R)-3-Hydroxybutane-1,2,3-tricarboxylate <=> Succinate. (2S,3R)-3-Hydroxybutane-1,2,3-tricarboxylate <=> Pyruvate + Succinate (R00409, EC 4.1.3.30). Catalysed by isocitrate/methylisocitrate lyase: AYM40_12870, AYM40_33645.
6) Succinate <=> Fumarate. Reaction R02164 (AYM40_22095, sdhB, AYM40_22085, AYM40_22090), as in step 8 of module M00009.
7) Fumarate <=> (S)-Malate. Reaction R01082 (AYM40_05545, AYM40_14865), as in step 9 of module M00009.
8) (S)-Malate <=> Oxaloacetate. Reaction R00342 (AYM40_22075), as in step 10 of module M00009. Alternatively: Reaction R00361 (AYM40_07045), as in step 10 of module M00009.

## Histidine biosynthesis, PRPP => histidine (module M00026, complete in this genome)
1) 5-Phospho-alpha-D-ribose 1-diphosphate <=> 1-(5-Phospho-D-ribosyl)-ATP. 1-(5-Phospho-D-ribosyl)-ATP + Diphosphate <=> ATP + 5-Phospho-alpha-D-ribose 1-diphosphate (R01071, EC 2.4.2.17). Catalysed by ATP phosphoribosyltransferase: hisG (AYM40_18595); ATP phosphoribosyltransferase regulatory subunit: hisZ (AYM40_13120).
2) 1-(5-Phospho-D-ribosyl)-ATP <=> Phosphoribosyl-AMP. 1-(5-Phospho-D-ribosyl)-ATP + H2O <=> Phosphoribosyl-AMP + Diphosphate (R04035, EC 3.6.1.31). Catalysed by phosphoribosyl-ATP pyrophosphohydrolase: AYM40_18550.
3) Phosphoribosyl-AMP <=> 5-(5-Phospho-D-ribosylaminoformimino)-1-(5-phosphoribosyl)-imidazole-4-carboxamide. Phosphoribosyl-AMP + H2O <=> 5-(5-Phospho-D-ribosylaminoformimino)-1-(5-phosphoribosyl)-imidazole-4-carboxamide (R04037, EC 3.5.4.19). Catalysed by phosphoribosyl-AMP cyclohydrolase: AYM40_18555.
4) 5-(5-Phospho-D-ribosylaminoformimino)-1-(5-phosphoribosyl)-imidazole-4-carboxamide <=> N-(5'-Phospho-D-1'-ribulosylformimino)-5-amino-1-(5''-phospho-D-ribosyl)-4-imidazolecarboxamide (R04640, EC 5.3.1.16). Catalysed by phosphoribosylformimino-5-aminoimidazole carboxamide ribotide isomerase: AYM40_18565.
5) N-(5'-Phospho-D-1'-ribulosylformimino)-5-amino-1-(5''-phospho-D-ribosyl)-4-imidazolecarboxamide <=> D-erythro-1-(Imidazol-4-yl)glycerol 3-phosphate. N-(5'-Phospho-D-1'-ribulosylformimino)-5-amino-1-(5''-phospho-D-ribosyl)-4-imidazolecarboxamide + L-Glutamine <=> D-erythro-1-(Imidazol-4-yl)glycerol 3-phosphate + 1-(5'-Phosphoribosyl)-5-amino-4-imidazolecarboxamide + L-Glutamate (R04558, EC 4.3.2.10). Catalysed by imidazole glycerol-phosphate synthase subunit HisF: AYM40_18560; imidazole glycerol-phosphate synthase subunit HisH: hisH (AYM40_18570).
6) D-erythro-1-(Imidazol-4-yl)glycerol 3-phosphate <=> 3-(Imidazol-4-yl)-2-oxopropyl phosphate. D-erythro-1-(Imidazol-4-yl)glycerol 3-phosphate <=> 3-(Imidazol-4-yl)-2-oxopropyl phosphate + H2O (R03457, EC 4.2.1.19). Catalysed by imidazoleglycerol-phosphate dehydratase: AYM40_18580.
7) 3-(Imidazol-4-yl)-2-oxopropyl phosphate <=> L-Histidinol phosphate. L-Histidinol phosphate + 2-Oxoglutarate <=> 3-(Imidazol-4-yl)-2-oxopropyl phosphate + L-Glutamate (R03243, EC 2.6.1.9). Catalysed by histidinol-phosphate aminotransferase: AYM40_01645, AYM40_15150, AYM40_18585.
8) L-Histidinol phosphate <=> L-Histidinol. Reaction R03013. No gene is listed for this step.
9) L-Histidinol <=> L-Histidinal. L-Histidinol + NAD+ <=> L-Histidinal + NADH + H+ (R03012, EC 1.1.1.23). Catalysed by histidinol dehydrogenase: AYM40_18590.
10) L-Histidinal <=> L-Histidine. L-Histidinal + H2O + NAD+ <=> L-Histidine + NADH + H+ (R01163, EC 1.1.1.23). Catalysed by histidinol dehydrogenase: AYM40_18590.

## Leucine degradation, leucine => acetoacetate + acetyl-CoA (module M00036, complete in this genome)
1) L-Leucine <=> 4-Methyl-2-oxopentanoate. L-Leucine + 2-Oxoglutarate <=> 4-Methyl-2-oxopentanoate + L-Glutamate (R01090, EC 2.6.1.42). Catalysed by branched-chain amino acid aminotransferase: AYM40_17055.
2) 4-Methyl-2-oxopentanoate + Enzyme N6-(lipoyl)lysine => [Dihydrolipoyllysine-residue (2-methylpropanoyl)transferase] S-(3-methylbutanoyl)dihydrolipoyllysine. 4-Methyl-2-oxopentanoate + Thiamin diphosphate <=> 3-Methyl-1-hydroxybutyl-ThPP + CO2 (R07601, EC 1.2.4.4). Catalysed by 2-oxoisovalerate dehydrogenase E1 component subunit alpha: AYM40_07795; 2-oxoisovalerate dehydrogenase E1 component subunit beta: AYM40_07800. Then: 3-Methyl-1-hydroxybutyl-ThPP + Enzyme N6-(lipoyl)lysine <=> [Dihydrolipoyllysine-residue (2-methylpropanoyl)transferase] S-(3-methylbutanoyl)dihydrolipoyllysine + Thiamin diphosphate (R07602, EC 1.2.4.4). Catalysed by 2-oxoisovalerate dehydrogenase E1 component subunit alpha: AYM40_07795; 2-oxoisovalerate dehydrogenase E1 component subunit beta: AYM40_07800.
3) [Dihydrolipoyllysine-residue (2-methylpropanoyl)transferase] S-(3-methylbutanoyl)dihydrolipoyllysine <=> 3-Methylbutanoyl-CoA + Enzyme N6-(dihydrolipoyl)lysine. 3-Methylbutanoyl-CoA + Enzyme N6-(dihydrolipoyl)lysine <=> CoA + [Dihydrolipoyllysine-residue (2-methylpropanoyl)transferase] S-(3-methylbutanoyl)dihydrolipoyllysine (R04097, EC 2.3.1.168). Catalysed by 2-oxoisovalerate dehydrogenase E2 component (dihydrolipoyl transacylase): AYM40_07805.
4) Enzyme N6-(dihydrolipoyl)lysine <=> Enzyme N6-(lipoyl)lysine. Reaction R07618 (AYM40_08090, AYM40_13420, AYM40_30480), as in step 6 of module M00009.
5) From the product of step 3: 3-Methylbutanoyl-CoA <=> 3-Methylcrotonyl-CoA. 3-Methylbutanoyl-CoA + FAD <=> 3-Methylcrotonyl-CoA + FADH2 (R04095, EC 1.3.8.4, 1.3.8.7). Catalysed by acyl-CoA dehydrogenase: AYM40_05300, AYM40_25665, AYM40_28545, AYM40_34345; isovaleryl-CoA dehydrogenase: AYM40_28780.
6) 3-Methylcrotonyl-CoA <=> 3-Methylglutaconyl-CoA. ATP + 3-Methylcrotonyl-CoA + HCO3- <=> ADP + Orthophosphate + 3-Methylglutaconyl-CoA (R04138, EC 6.4.1.4). Catalysed by 3-methylcrotonyl-CoA carboxylase alpha subunit: AYM40_28765; 3-methylcrotonyl-CoA carboxylase beta subunit: AYM40_28775.
7) 3-Methylglutaconyl-CoA <=> (S)-3-Hydroxy-3-methylglutaryl-CoA. (S)-3-Hydroxy-3-methylglutaryl-CoA <=> 3-Methylglutaconyl-CoA + H2O (R02085, EC 4.2.1.18). Catalysed by methylglutaconyl-CoA hydratase: AYM40_28770.
8) (S)-3-Hydroxy-3-methylglutaryl-CoA <=> Acetoacetate. (S)-3-Hydroxy-3-methylglutaryl-CoA <=> Acetyl-CoA + Acetoacetate (R01360, EC 4.1.3.4). Catalysed by hydroxymethylglutaryl-CoA lyase: AYM40_00920, AYM40_02810, AYM40_21530, AYM40_28710, AYM40_32705.

## Gluconeogenesis, oxaloacetate => fructose-6P (module M00003, complete in this genome)
1) Oxaloacetate <=> Phosphoenolpyruvate. GTP + Oxaloacetate <=> GDP + Phosphoenolpyruvate + CO2 (R00431, EC 4.1.1.32). Catalysed by phosphoenolpyruvate carboxykinase (GTP): AYM40_00255. Alternatively: ITP + Oxaloacetate <=> IDP + Phosphoenolpyruvate + CO2 (R00726, EC 4.1.1.32). Catalysed by phosphoenolpyruvate carboxykinase (GTP): AYM40_00255.
2) Phosphoenolpyruvate <=> 2-Phospho-D-glycerate. Reaction R00658 (eno), as in step 9 of module M00001.
3) 2-Phospho-D-glycerate <=> 3-Phospho-D-glycerate. Reaction R01518 (gpmA, AYM40_17455), as in step 8 of module M00001.
4) 3-Phospho-D-glycerate <=> 3-Phospho-D-glyceroyl phosphate. Reaction R01512 (AYM40_17040), as in step 7 of module M00001.
5) 3-Phospho-D-glyceroyl phosphate <=> D-Glyceraldehyde 3-phosphate. Reaction R01061 (gapA), as in step 6 of module M00001.
6) D-Glyceraldehyde 3-phosphate <=> Glycerone phosphate. Reaction R01015 (AYM40_05170), as in step 5 of module M00001.
7) Glycerone phosphate + D-Glyceraldehyde 3-phosphate <=> D-Fructose 1,6-bisphosphate. Reaction R01068 (AYM40_34540, AYM40_17030), as in step 4 of module M00001.
8) D-Fructose 1,6-bisphosphate <=> D-Fructose 6-phosphate. D-Fructose 1,6-bisphosphate + H2O <=> D-Fructose 6-phosphate + Orthophosphate (R00762, EC 3.1.3.11). Catalysed by fructose-1,6-bisphosphatase I: AYM40_15440.

## Deoxyribonucleotide biosynthesis, ADP/GDP/CDP/UDP => dATP/dGTP/dCTP/dUTP (module M00053, complete in this genome)
1) ADP <=> dADP. dADP + Thioredoxin disulfide + H2O <=> Thioredoxin + ADP (R02017, EC 1.17.4.1). Catalysed by ribonucleoside-diphosphate reductase alpha chain: AYM40_17870, AYM40_24735; ribonucleoside-diphosphate reductase beta chain: AYM40_17865.
2) dADP <=> dATP. ATP + dADP <=> ADP + dATP (R01137, EC 2.7.4.6). Catalysed by nucleoside-diphosphate kinase: AYM40_13190.
3) New starting compound: GDP <=> dGDP. dGDP + Thioredoxin disulfide + H2O <=> GDP + Thioredoxin (R02019, EC 1.17.4.1). Catalysed by ribonucleoside-diphosphate reductase alpha chain: AYM40_17870, AYM40_24735; ribonucleoside-diphosphate reductase beta chain: AYM40_17865.
4) dGDP <=> dGTP. ATP + dGDP <=> ADP + dGTP (R01857, EC 2.7.4.6). Catalysed by nucleoside-diphosphate kinase: AYM40_13190.
5) New starting compound: CDP <=> dCDP. dCDP + Thioredoxin disulfide + H2O <=> Thioredoxin + CDP (R02024, EC 1.17.4.1). Catalysed by ribonucleoside-diphosphate reductase alpha chain: AYM40_17870, AYM40_24735; ribonucleoside-diphosphate reductase beta chain: AYM40_17865.
6) dCDP <=> dCTP. ATP + dCDP <=> ADP + dCTP (R02326, EC 2.7.4.6). Catalysed by nucleoside-diphosphate kinase: AYM40_13190.
7) New starting compound: UDP <=> dUDP. dUDP + Thioredoxin disulfide + H2O <=> Thioredoxin + UDP (R02018, EC 1.17.4.1). Catalysed by ribonucleoside-diphosphate reductase alpha chain: AYM40_17870, AYM40_24735; ribonucleoside-diphosphate reductase beta chain: AYM40_17865.
8) dUDP <=> dUTP. ATP + dUDP <=> ADP + dUTP (R02331, EC 2.7.4.6). Catalysed by nucleoside-diphosphate kinase: AYM40_13190.

## NAD biosynthesis, aspartate => quinolinate => NAD (module M00115, complete in this genome)
1) L-Aspartate <=> Iminoaspartate. L-Aspartate + Oxygen <=> Iminoaspartate + Hydrogen peroxide (R00481, EC 1.4.3.16). Catalysed by L-aspartate oxidase: AYM40_16340. Alternatively: L-Aspartate + NAD+ <=> Iminoaspartate + NADH + H+ (R07410, EC 1.4.1.21). Catalysed by aspartate dehydrogenase: AYM40_34985. Alternatively: L-Aspartate + NADP+ <=> Iminoaspartate + NADPH + H+ (R07407, EC 1.4.1.21). Catalysed by aspartate dehydrogenase: AYM40_34985.
2) Iminoaspartate <=> Quinolinate. Quinolinate + 2 H2O + Orthophosphate <=> Iminoaspartate + Glycerone phosphate (R04292, EC 2.5.1.72). Catalysed by quinolinate synthase: AYM40_16350.
3) Quinolinate <=> Nicotinate D-ribonucleotide. Nicotinate D-ribonucleotide + Diphosphate + CO2 <=> Quinolinate + 5-Phospho-alpha-D-ribose 1-diphosphate (R03348, EC 2.4.2.19). Catalysed by nicotinate-nucleotide pyrophosphorylase (carboxylating): AYM40_16345.
4) Nicotinate D-ribonucleotide <=> Deamino-NAD+. ATP + Nicotinate D-ribonucleotide <=> Diphosphate + Deamino-NAD+ (R03005, EC 2.7.7.18). Catalysed by nicotinate-nucleotide adenylyltransferase: AYM40_04960.
5) Deamino-NAD+ <=> NAD+. ATP + Deamino-NAD+ + Ammonia <=> AMP + Diphosphate + NAD+ (R00189, EC 6.3.1.5). Catalysed by NAD+ synthase: AYM40_24030. Alternatively: ATP + Deamino-NAD+ + L-Glutamine + H2O <=> AMP + Diphosphate + NAD+ + L-Glutamate (R00257, EC 6.3.5.1). Catalysed by NAD+ synthase (glutamine-hydrolysing): AYM40_04145.

## Benzoate degradation, benzoate => catechol / methylbenzoate => methylcatechol (module M00551, complete in this genome)
1) Benzoate <=> (1R,6S)-1,6-Dihydroxycyclohexa-2,4-diene-1-carboxylate. Benzoate + NADH + H+ + Oxygen <=> (1R,6S)-1,6-Dihydroxycyclohexa-2,4-diene-1-carboxylate + NAD+ (R05621, EC 1.14.12.10). Catalysed by benzoate/toluate 1,2-dioxygenase subunit alpha: AYM40_25990; benzoate/toluate 1,2-dioxygenase subunit beta: AYM40_25995; benzoate/toluate 1,2-dioxygenase reductase component: AYM40_26000.
2) (1R,6S)-1,6-Dihydroxycyclohexa-2,4-diene-1-carboxylate <=> Catechol. (1R,6S)-1,6-Dihydroxycyclohexa-2,4-diene-1-carboxylate + NAD+ <=> Catechol + NADH + CO2 + H+ (R00813, EC 1.3.1.25). Catalysed by dihydroxycyclohexadiene carboxylate dehydrogenase: benD (AYM40_26005).
3) New starting compound: Toluate <=> cis-1,2-Dihydroxy-4-methylcyclohexa-3,5-diene-1-carboxylate. Toluate + Oxygen + NADH + H+ <=> cis-1,2-Dihydroxy-4-methylcyclohexa-3,5-diene-1-carboxylate + NAD+ (R05290, EC 1.14.12.-). Catalysed by benzoate/toluate 1,2-dioxygenase subunit alpha: AYM40_25990; benzoate/toluate 1,2-dioxygenase subunit beta: AYM40_25995; benzoate/toluate 1,2-dioxygenase reductase component: AYM40_26000.
4) cis-1,2-Dihydroxy-4-methylcyclohexa-3,5-diene-1-carboxylate <=> 4-Methylcatechol. cis-1,2-Dihydroxy-4-methylcyclohexa-3,5-diene-1-carboxylate + NAD+ <=> 4-Methylcatechol + CO2 + NADH + H+ (R05292, EC 1.3.1.67). Catalysed by dihydroxycyclohexadiene carboxylate dehydrogenase: benD.
5) New starting compound: o-Toluate <=> 1,2-Dihydroxy-6-methylcyclohexa-3,5-dienecarboxylate. o-Toluate + Oxygen + NADH + H+ <=> 1,2-Dihydroxy-6-methylcyclohexa-3,5-dienecarboxylate + NAD+ (R05428, EC 1.14.12.-). Catalysed by benzoate/toluate 1,2-dioxygenase subunit alpha: AYM40_25990; benzoate/toluate 1,2-dioxygenase subunit beta: AYM40_25995; benzoate/toluate 1,2-dioxygenase reductase component: AYM40_26000.
6) 1,2-Dihydroxy-6-methylcyclohexa-3,5-dienecarboxylate <=> 2,3-Dihydroxytoluene. 1,2-Dihydroxy-6-methylcyclohexa-3,5-dienecarboxylate + NAD+ <=> 2,3-Dihydroxytoluene + NADH + CO2 + H+ (R05314, EC 1.3.1.68). Catalysed by dihydroxycyclohexadiene carboxylate dehydrogenase: benD.
7) New starting compound: m-Methylbenzoate <=> 1,6-Dihydroxy-5-methylcyclohexa-2,4-dienecarboxylate. m-Methylbenzoate + NADH + Oxygen + H+ <=> 1,6-Dihydroxy-5-methylcyclohexa-2,4-dienecarboxylate + NAD+ (R05665, EC 1.14.12.-). Catalysed by benzoate/toluate 1,2-dioxygenase subunit alpha: AYM40_25990; benzoate/toluate 1,2-dioxygenase subunit beta: AYM40_25995; benzoate/toluate 1,2-dioxygenase reductase component: AYM40_26000.
8) 1,6-Dihydroxy-5-methylcyclohexa-2,4-dienecarboxylate <=> 2,3-Dihydroxytoluene. 1,6-Dihydroxy-5-methylcyclohexa-2,4-dienecarboxylate + NAD+ <=> 2,3-Dihydroxytoluene + CO2 + NADH + H+ (R05309, EC 1.3.1.-). Catalysed by dihydroxycyclohexadiene carboxylate dehydrogenase: benD.

## PreQ1 biosynthesis, GTP => 7-Aminomethyl-7-deazaguanine (module M00988, complete in this genome)
1) GTP <=> Formamidopyrimidine nucleoside triphosphate. Reaction R00428 (AYM40_31895, AYM40_22460), as in step 1 of module M00126.
2) Formamidopyrimidine nucleoside triphosphate <=> 2,5-Diaminopyrimidine nucleoside triphosphate. Reaction R05046 (AYM40_31895, AYM40_22460), as in step 2 of module M00126.
3) 2,5-Diaminopyrimidine nucleoside triphosphate <=> 2,5-Diamino-6-(5'-triphosphoryl-3',4'-trihydroxy-2'-oxopentyl)-amino-4-oxopyrimidine. Reaction R05048 (AYM40_31895, AYM40_22460), as in step 3 of module M00126.
4) 2,5-Diamino-6-(5'-triphosphoryl-3',4'-trihydroxy-2'-oxopentyl)-amino-4-oxopyrimidine <=> 7,8-Dihydroneopterin 3'-triphosphate. Reaction R04639 (AYM40_31895, AYM40_22460), as in step 4 of module M00126.
5) 7,8-Dihydroneopterin 3'-triphosphate <=> 6-Carboxy-5,6,7,8-tetrahydropterin. 7,8-Dihydroneopterin 3'-triphosphate + H2O <=> 6-Carboxy-5,6,7,8-tetrahydropterin + Acetaldehyde + Triphosphate (R09959, EC 4.1.2.50). Catalysed by 6-pyruvoyltetrahydropterin/6-carboxytetrahydropterin synthase: AYM40_00335.
6) 6-Carboxy-5,6,7,8-tetrahydropterin <=> 7-Carboxy-7-carbaguanine. 6-Carboxy-5,6,7,8-tetrahydropterin <=> 7-Carboxy-7-carbaguanine + Ammonia (R10002, EC 4.3.99.3). Catalysed by 7-carboxy-7-deazaguanine synthase: AYM40_00330.
7) 7-Carboxy-7-carbaguanine <=> 7-Cyano-7-carbaguanine. 2 ATP + Ammonia + 7-Carboxy-7-carbaguanine <=> 2 AMP + 2 Diphosphate + 7-Cyano-7-carbaguanine (R09978, EC 6.3.4.20). Catalysed by 7-cyano-7-deazaguanine synthase: AYM40_00325.
